# De Novo Triacylglycerol Biosynthesis TG(8:0/a-21:0/i-13:0) (SMP0102953, PW103993)

Organism: Mus musculus
Category: Metabolic

## Description
A triglyceride (TG, triacylglycerol, TAG, or triacylglyceride) is an ester derived from glycerol and three fatty acids. Triglycerides are the main constituents of body fat in humans and other animals, as well as vegetable fat. They are also present in the blood to enable the bidirectional transference of adipose fat and blood glucose from the liver, and are a major component of human skin oils (Wikipedia). De novo biosynthesis of triglycerides is also known as the phosphatidic acid pathway, and it is mainly associated with the liver and adipose tissue. All membrane-localized enzymes are coloured dark green in the image. First, dihydroxyacetone phosphate (or glycerone phosphate) from glycolysis is used by the cytosolic enzyme glycerol-3-phosphate dehydrogenase [NAD(+)] to synthesize sn-glycerol 3-phosphate. Second, the mitochondrial outer membrane enzyme glycerol-3-phosphate acyltransferase esterifies an acyl-group to the sn-1 position of sn-glycerol 3-phosphate to form 1-acyl-sn-glycerol 3-phosphate (lysophosphatidic acid or LPA). The next three steps are localized to the endoplasmic reticulum membrane. The enzyme 1-acyl-sn-glycerol-3-phosphate acyltransferase converts LPA into phosphatidic acid (1,2-diacyl-sn-glycerol 3-phosphate) by esterifying an acyl-group to the sn-2 position of the glycerol backbone. Next, magnesium-dependent phosphatidate phosphatase catalyzes the conversion of phosphatidic acid into diacylglycerol. Last, the enzyme diacylglycerol O-acyltransferase synthesizes triacylglycerol from diacylglycerol and a fatty acyl-CoA.

## Reactions
1. NADH + Dihydroxyacetone phosphate + Hydrogen Ion => NAD + Glycerol 3-phosphate; catalysed by Glycerol-3-phosphate dehydrogenase [NAD(+)], cytoplasmic (Gpd1)
2. Octanoyl-CoA + Glycerol 3-phosphate => Coenzyme A + LPA(8:0/0:0); catalysed by Glycerol-3-phosphate acyltransferase 1, mitochondrial (Gpam)
3. Transport: LPA(8:0/0:0) [Mitochondrial Outer Membrane] => LPA(8:0/0:0) [Endoplasmic Reticulum Membrane]
4. LPA(8:0/0:0) + Anteisoheneicosanoyl-CoA => Coenzyme A + PA(8:0/a-21:0); catalysed by 1-acyl-sn-glycerol-3-phosphate acyltransferase beta (Agpat2)
5. Water + PA(8:0/a-21:0) => DG(8:0/a-21:0/0:0) + Phosphate; catalysed by Phosphatidate phosphatase LPIN1 (Lpin1)
6. DG(8:0/a-21:0/0:0) + Isotridecanoyl-CoA => Coenzyme A + TG(8:0/a-21:0/i-13:0); catalysed by Diacylglycerol O-acyltransferase 1 (Dgat1)

## Linked pathways
Glycolysis via Dihydroxyacetone phosphate

## Proteins
Diacylglycerol O-acyltransferase 1 (Dgat1, Q9Z2A7); Glycerol-3-phosphate acyltransferase 1, mitochondrial (Gpam, Q61586); Phosphatidate phosphatase LPIN1 (Lpin1, Q91ZP3); 1-acyl-sn-glycerol-3-phosphate acyltransferase beta (Agpat2, Q8K3K7); Glycerol-3-phosphate dehydrogenase [NAD(+)], cytoplasmic (Gpd1, P13707)

## Metabolites
Anteisoheneicosanoyl-CoA; Coenzyme A; DG(8:0/a-21:0/0:0); Dihydroxyacetone phosphate; Glycerol 3-phosphate; Hydrogen Ion; Isotridecanoyl-CoA; LPA(8:0/0:0); NAD; NADH; Octanoyl-CoA; PA(8:0/a-21:0); Phosphate; TG(8:0/a-21:0/i-13:0); Water